# Biosynthesis of amino acids - Rickettsia prowazekii NMRC Madrid E
KEGG pathway rpn01230
Organism: Rickettsia prowazekii NMRC Madrid E (Prokaryotes > Bacteria > Alphaproteobacteria > Rickettsia)
Derived from the reference map by orthology, which does not show that the pathway is active here.
Class: Pathway map

## Citrate cycle, first carbon oxidation, oxaloacetate => 2-oxoglutarate (module M00010, complete in this genome)
(1) Oxaloacetate + Acetyl-CoA => Citrate. Citrate + CoA <=> Acetyl-CoA + H2O + Oxaloacetate (R00351, EC 2.3.3.1). Catalysed by citrate synthase: H374_1970.
(2) Citrate => Isocitrate. Citrate <=> cis-Aconitate + H2O (R01325, EC 4.2.1.3). Catalysed by aconitate hydratase: H374_2470. Then: Isocitrate <=> cis-Aconitate + H2O (R01900, EC 4.2.1.3). Catalysed by aconitate hydratase: H374_2470. Alternatively: Citrate <=> Isocitrate (R01324, EC 4.2.1.3). Catalysed by aconitate hydratase: H374_2470.
(3) Isocitrate => 2-Oxoglutarate. Isocitrate + NADP+ <=> Oxalosuccinate + NADPH + H+ (R01899, EC 1.1.1.42). Catalysed by isocitrate dehydrogenase: H374_8240. Then: Oxalosuccinate <=> 2-Oxoglutarate + CO2 (R00268, EC 1.1.1.42). Catalysed by isocitrate dehydrogenase: H374_8240. Alternatively: Isocitrate + NADP+ <=> 2-Oxoglutarate + CO2 + NADPH + H+ (R00267, EC 1.1.1.42). Catalysed by isocitrate dehydrogenase: H374_8240.

## Lysine biosynthesis, succinyl-DAP pathway, aspartate => lysine (module M00016, partly present)
(1) L-Aspartate => 4-Phospho-L-aspartate. ATP + L-Aspartate <=> ADP + 4-Phospho-L-aspartate (R00480, EC 2.7.2.4). Catalysed by aspartate kinase: H374_2950.
(2) 4-Phospho-L-aspartate => L-Aspartate 4-semialdehyde. L-Aspartate 4-semialdehyde + Orthophosphate + NADP+ <=> 4-Phospho-L-aspartate + NADPH + H+ (R02291, EC 1.2.1.11). Catalysed by aspartate-semialdehyde dehydrogenase: H374_7630.
(3) L-Aspartate 4-semialdehyde => (2S,4S)-4-Hydroxy-2,3,4,5-tetrahydrodipicolinate. L-Aspartate 4-semialdehyde + Pyruvate <=> (2S,4S)-4-Hydroxy-2,3,4,5-tetrahydrodipicolinate + H2O (R10147, EC 4.3.3.7). Catalysed by 4-hydroxy-tetrahydrodipicolinate synthase: H374_6420.
(4) (2S,4S)-4-Hydroxy-2,3,4,5-tetrahydrodipicolinate => 2,3,4,5-Tetrahydrodipicolinate. 2,3,4,5-Tetrahydrodipicolinate + NAD+ + H2O <=> (2S,4S)-4-Hydroxy-2,3,4,5-tetrahydrodipicolinate + NADH + H+ (R04198, EC 1.17.1.8). Catalysed by 4-hydroxy-tetrahydrodipicolinate reductase: H374_60. Alternatively: 2,3,4,5-Tetrahydrodipicolinate + NADP+ + H2O <=> (2S,4S)-4-Hydroxy-2,3,4,5-tetrahydrodipicolinate + NADPH + H+ (R04199, EC 1.17.1.8). Catalysed by 4-hydroxy-tetrahydrodipicolinate reductase: H374_60.
(5) 2,3,4,5-Tetrahydrodipicolinate => N-Succinyl-2-L-amino-6-oxoheptanedioate. Succinyl-CoA + 2,3,4,5-Tetrahydrodipicolinate + H2O <=> CoA + N-Succinyl-2-L-amino-6-oxoheptanedioate (R04365, EC 2.3.1.117). Catalysed by 2,3,4,5-tetrahydropyridine-2,6-dicarboxylate N-succinyltransferase: H374_9000.
(6) N-Succinyl-2-L-amino-6-oxoheptanedioate => N-Succinyl-LL-2,6-diaminoheptanedioate. Reaction R04475. No gene is listed for this step.
(7) N-Succinyl-LL-2,6-diaminoheptanedioate => LL-2,6-Diaminoheptanedioate. N-Succinyl-LL-2,6-diaminoheptanedioate + H2O <=> Succinate + LL-2,6-Diaminoheptanedioate (R02734, EC 3.5.1.18). Catalysed by succinyl-diaminopimelate desuccinylase: H374_1660.
(8) LL-2,6-Diaminoheptanedioate <=> meso-2,6-Diaminoheptanedioate (R02735, EC 5.1.1.7). Catalysed by diaminopimelate epimerase: H374_6560.
(9) meso-2,6-Diaminoheptanedioate => L-Lysine. Reaction R00451. No gene is listed for this step.

## Further reactions
  3-Methyl-2-oxobutanoic acid <=> L-Valine. L-Valine + 2-Oxoglutarate <=> 3-Methyl-2-oxobutanoic acid + L-Glutamate (R01214, EC 2.6.1.42). Catalysed by branched-chain amino acid aminotransferase: H374_6430.
  (S)-3-Methyl-2-oxopentanoic acid <=> L-Isoleucine. L-Isoleucine + 2-Oxoglutarate <=> (S)-3-Methyl-2-oxopentanoic acid + L-Glutamate (R02199, EC 2.6.1.42). Catalysed by branched-chain amino acid aminotransferase: H374_6430.
  L-Methionine => S-Adenosyl-L-methionine. Orthophosphate + Diphosphate + S-Adenosyl-L-methionine <=> ATP + L-Methionine + H2O (R00177, EC 2.5.1.6). Catalysed by S-adenosylmethionine synthetase: H374_2690.
  D-Ribulose 5-phosphate <=> D-Ribose 5-phosphate. D-Ribose 5-phosphate <=> D-Ribulose 5-phosphate (R01056, EC 5.3.1.6). Catalysed by ribose 5-phosphate isomerase B: H374_7810.
  Phenylpyruvate => L-Phenylalanine. L-Phenylalanine + 2-Oxoglutarate <=> Phenylpyruvate + L-Glutamate (R00694, EC 2.6.1.1). Catalysed by aspartate aminotransferase: H374_660.
  3-(4-Hydroxyphenyl)pyruvate => L-Tyrosine. L-Tyrosine + 2-Oxoglutarate <=> 3-(4-Hydroxyphenyl)pyruvate + L-Glutamate (R00734, EC 2.6.1.1). Catalysed by aspartate aminotransferase: H374_660.
  L-Aspartate <=> Oxaloacetate. L-Aspartate + 2-Oxoglutarate <=> Oxaloacetate + L-Glutamate (R00355, EC 2.6.1.1). Catalysed by aspartate aminotransferase: H374_660.
  L-Glutamate => L-Glutamine. ATP + L-Glutamate + Ammonia <=> ADP + Orthophosphate + L-Glutamine (R00253, EC 6.3.1.2). Catalysed by glutamine synthetase: H374_5710.
  Glycine <=> L-Serine. 5,10-Methylenetetrahydrofolate + Glycine + H2O <=> Tetrahydrofolate + L-Serine (R00945, EC 2.1.2.1). Catalysed by glycine hydroxymethyltransferase: H374_3050.
  L-Leucine <=> 4-Methyl-2-oxopentanoate. L-Leucine + 2-Oxoglutarate <=> 4-Methyl-2-oxopentanoate + L-Glutamate (R01090, EC 2.6.1.42). Catalysed by branched-chain amino acid aminotransferase: H374_6430.

## Modules complete in this genome
  Citrate cycle, first carbon oxidation, oxaloacetate => 2-oxoglutarate (M00010)
